One subsystem of AGORA 1.03 Acinetobacter calcoaceticus PHEA-2, a genome-scale metabolic model of Acinetobacter calcoaceticus PHEA-2: 12 reactions and 8 genes.

1. 4-amino-5-hydroxymethyl-2-methylpyrimidine synthetase
   5-amino-1-(5-phospho-D-ribosyl)imidazole + H2O → 4-Amino-5-hydroxymethyl-2-methylpyrimidine + glycolaldehyde + 0.5 O2 + phosphate  (cytosol)
   Genes: g.3519.peg.2836

2. hydroxymethylpyrimidine kinase (ATP), EC 2.7.1.49
   4-Amino-5-hydroxymethyl-2-methylpyrimidine + ATP → 4-Amino-2-methyl-5-phosphomethylpyrimidine + ADP + H+  (cytosol)
   Genes: 871585.3.peg.90

3. phosphomethylpyrimidine kinase, EC 2.7.4.7
   4-Amino-2-methyl-5-phosphomethylpyrimidine + ATP → 2-Methyl-4-amino-5-hydroxymethylpyrimidine diphosphate + ADP  (cytosol)
   Genes: 871585.3.peg.90

4. thiamine-phosphate diphosphorylase, EC 2.5.1.3
   2-Methyl-4-amino-5-hydroxymethylpyrimidine diphosphate + 4-Methyl-5-(2-phosphoethyl)-thiazole + H+ → Diphosphate + Thiamin monophosphate  (cytosol)
   Genes: 871585.3.peg.1932

5. thiamine-phosphate kinase, EC 2.7.4.16
   ATP + Thiamin monophosphate → ADP + Thiamine diphosphate  (cytosol)
   Genes: g.3519.peg.2595

6. 4-amino-2-methyl-5-phosphomethylpyrimidine synthetase
   5-amino-1-(5-phospho-D-ribosyl)imidazole + H2O + NAD+ → 4-Amino-2-methyl-5-phosphomethylpyrimidine + 2 Formate + 3 H+ + NADH  (cytosol)
   Genes: 871585.3.peg.3159

7. Glycine oxidase
   Glycine + O2 → Hydrogen peroxide + Iminoglycine  (cytosol)
   Genes: g.3519.peg.290

8. GLYO1
   Glycine + H2O + O2 → glyoxylate + Hydrogen peroxide + Ammonium  (cytosol)
   Genes: g.3519.peg.290

9. thiazole phosphate synthesis
   ATP + L-cysteine + 1-deoxy-D-xylulose 5-phosphate + L-tyrosine → 4-Hydroxy-benzyl alcohol + 4-Methyl-5-(2-phosphoethyl)-thiazole + L-alanine + AMP + CO2 + H2O + H+ + Diphosphate  (cytosol)
   Genes: 871585.3.peg.1755

10. thiamine kinase, EC 2.7.1.89
   ATP + Thiamin → ADP + H+ + Thiamin monophosphate  (cytosol)

11. thiaminase, EC 3.5.99.2
   H2O + Thiamin → 4-Amino-5-hydroxymethyl-2-methylpyrimidine + 4-Methyl-5-(2-hydroxyethyl)-thiazole + H+  (cytosol)

12. hydroxyethylthiazole kinase, EC 2.7.1.50
   4-Methyl-5-(2-hydroxyethyl)-thiazole + ATP → 4-Methyl-5-(2-phosphoethyl)-thiazole + ADP + H+  (cytosol)
   Genes: g.3519.peg.109

Subsystem: Thiamine metabolism